Path2Models BMID000000141764: Benzoxazinoid biosynthesis
Organism: Pelobacter carbinolicus (strain DSM 2380 / Gra Bd 1)
1 reaction and 1 gene.
The model assigns no subsystems; reactions are grouped by the KEGG pathway of their KEGG reaction, so a group may be only a fragment of its pathway. Arrows are two-way because the pipeline did not curate directions.

- indole + D-glyceraldehyde 3-phosphate <=> (1S,2R)-1-C-(indol-3-yl)glycerol 3-phosphate(2-) in the intracellular. (1S,2R)-1-C-(indol-3-yl)glycerol 3-phosphate D-glyceraldehyde-3-phosphate-lyase (EC 4.1.2.8, 4.2.1.20), encoded by Pcar_2241.